One subsystem of AGORA2 Streptococcus agalactiae MRI Z1 216, a genome-scale metabolic model of Streptococcus agalactiae MRI Z1 216, version 2.01: 3 reactions and 1 gene.

1. 3-Hydroxy-OPC4-CoA :NAD+ Oxidoreductase
   3-Hydroxy-OPC4-CoA + Nicotinamide adenine dinucleotide <=> 3-Oxo-OPC4-CoA + proton + Nicotinamide adenine dinucleotide - reduced  (cytosol)
   Genes: SAG0164_RS20320

2. 3-Hydroxy-OPC6-CoA:NAD+ Oxidoreductase
   3-Hydroxy-OPC6-CoA + Nicotinamide adenine dinucleotide <=> 3-Oxo-OPC6-CoA + proton + Nicotinamide adenine dinucleotide - reduced  (cytosol)
   Genes: SAG0164_RS20320

3. 3-Hydroxy-OPC8-CoA:NAD+ Oxidoreductase
   3-Hydroxy-OPC8-CoA + Nicotinamide adenine dinucleotide <=> 3-Oxo-OPC8-CoA + proton + Nicotinamide adenine dinucleotide - reduced  (cytosol)
   Genes: SAG0164_RS20320

Subsystem: Fatty acid biosynthesis